AGORA2 Streptococcus sanguinis SK355: genome-scale metabolic model of Streptococcus sanguinis SK355 (version 2.01)
AGORA2 reconstructs the metabolism of human-associated microbes: drafts from KBase/ModelSEED refined with the DEMETER pipeline (Heinken et al. 2023, PMID 36658342).

The model has 1492 reactions, 1453 metabolites and 1031 genes. Metabolites by compartment: cytosol 1315, extracellular space 138.

Subsystems (reactions, genes):
- Glycerophospholipid metabolism: 198, 53
- Exchange/demand reaction: 150, 120
- Transport, extracellular: 137, 109
- Fatty acid synthesis: 105, 5
- Cell wall biosynthesis: 62, 39
- Nucleotide interconversion: 58, 48
- Glycolysis/gluconeogenesis: 33, 50
- Xenobiotics metabolism: 33, 40
- Vitamin B12 metabolism: 30, 26
- Folate metabolism: 29, 36
- Valine, leucine, and isoleucine metabolism: 26, 19
- Methionine and cysteine metabolism: 26, 36
- Pyruvate metabolism: 23, 40
- Pyrimidine synthesis: 22, 18
- Aminosugar metabolism: 21, 30
- Arginine and proline metabolism: 20, 24
- Peptide metabolism: 19, 4
- Starch and sucrose metabolism: 18, 15
- Histidine metabolism: 17, 24
- Pyrimidine catabolism: 17, 33
- Ubiquinone and other terpenoid-quinone biosynthesis: 16, 1
- Phenylalanine metabolism: 16, 24
- Pentose phosphate pathway: 16, 21
- Tryptophan metabolism: 15, 21
- Pentose and glucuronate interconversions: 15, 18
- Flavonoid, isoflavonoid, and polyphenol metabolism: 15, 16
- Fructose and mannose metabolism: 14, 23
- NAD metabolism: 14, 18
- Purine catabolism: 13, 18
- Glycine, serine, alanine, and threonine metabolism: 13, 19
- Reactions with no subsystem: 13, 12
- Lysine metabolism: 11, 13
- Purine synthesis: 11, 11
- CoA synthesis: 10, 13
- Galactose metabolism: 10, 15
- Propanoate metabolism: 9, 21
- Vitamin B6 metabolism: 9, 10
- Sphingolipid metabolism: 9, 10
- Alanine and aspartate metabolism: 9, 10
- Urea cycle: 8, 8
- Glutamate metabolism: 8, 9
- Tyrosine metabolism: 7, 22
- Heme synthesis: 7, 8
- Squalene and cholesterol synthesis: 7, 16
- Miscellaneous: 7, 13
- Beta-alanine metabolism: 6, 11
- Plant polysaccharide degradation: 6, 6
- Butanoate metabolism: 6, 8
- Sulfur metabolism: 6, 11
- Citric acid cycle: 6, 7
- Glutathione metabolism: 6, 6
- Inositol phosphate metabolism: 6, 6
- Vitamin B2 metabolism: 6, 13
- Terpenoid backbone biosynthesis: 6, 4
- Thiamine metabolism: 6, 12
- N-glycan degradation: 5, 8
- Cholesterol metabolism: 5, 5
- Glyoxylate and dicarboxylate metabolism: 5, 7
- O-glycan degradation: 5, 4
- Nucleotide salvage pathway: 4, 7
- Phenylpropanoid biosynthesis: 4, 2
- Drug metabolism: 4, 2
- Nucleotide sugar metabolism: 4, 9
- Vitamin A metabolism: 4, 9
- Unassigned: 4, 7
- Benzoate degradation: 3, 5
- Zeatin biosynthesis: 3, 3
- Aminobenzoate degradation: 3, 4
- Fatty acid oxidation: 3, 5
- Ascorbate and aldarate metabolism: 3, 5
- Tetrahydrobiopterin metabolism: 3, 2
- Steroid metabolism: 2, 3
- Atrazine degradation: 2, 5
- C5-branched dibasic acid metabolism: 2, 4
- Bile acid metabolism: 2, 3
- tRNA Charging: 2, 3
- Geraniol degradation: 2, 4
- Xylene degradation: 2, 1
- Lipopolysaccharide biosynthesis: 2, 3
- Histone phosphorylation: 2, 5
- Limonene and pinene degradation: 2, 2
- ROS detoxification: 2, 5
- Taurine and hypotaurine metabolism: 2, 3
- Others: 2, 7
- Carbon fixation pathways in prokaryotes: 1, 1
- Biotin metabolism: 1, 4
- Toluene degradation: 1, 1
- Nicotine degradation: 1, 1
- Heparan sulfate degradation: 1, 1
- Glycosphingolipid metabolism: 1, 4
- Arachidonic acid metabolism: 1, 1
- Biosynthesis of siderophore group nonribosomal peptides: 1, 4
- Primary amine metabolism: 1, 3
- Oxalate metabolism: 1, 1
- Cyanoamino acid metabolism: 1, 2
- Oxidative phosphorylation: 1, 2
- Lipoate metabolism: 1, 1
- Isoquinoline alkaloid biosynthesis: 1, 1
- Carbon fixation in photosynthetic organisms: 1, 1
- Selenoamino acid metabolism: 1, 4
- CoA catabolism: 1, 1
- Bile acid synthesis: 1, 6